Metapenta model (FLAGlab/MetaPeNTACore): Glycine, serine and threonine metabolism
Organism: an organism or community that the file does not name
30 reactions.
The model file names no subsystems; reactions are grouped by the subsystem or pathway that their identifiers have in BiGG, VMH, KEGG or MetaCyc, so a group may be only a fragment of its pathway.

reaction | equation | compartment | EC | gene rule | PMID
R00480: ATP:L-aspartate 4-phosphotransferase | ATP; + L-Aspartate; ⇌ ADP; + 4-Phospho-L-aspartate; | several | - | - | -
R01514: ATP:(R)-glycerate 3-phosphotransferase | ATP; + D-Glycerate; ⇌ ADP; + 3-Phospho-D-glycerate; | several | - | - | -
R01771: ATP:L-homoserine O-phosphotransferase | ATP; + L-Homoserine; ⇌ ADP; + O-Phospho-L-homoserine | several | - | - | -
R01466: O-phospho-L-homoserine phosphate-lyase (adding water;L-threonine-forming) | O-Phospho-L-homoserine + H2O; ⇌ L-Threonine; + Orthophosphate; | several | - | - | -
R00582: O-phospho-L-serine phosphohydrolase | O-Phospho-L-serine; + H2O; ⇌ L-Serine; + Orthophosphate; | several | - | - | -
R02291: L-aspartate-4-semialdehyde:NADP+ oxidoreductase (phosphorylating) | L-Aspartate 4-semialdehyde; + Orthophosphate; + NADP+; ⇌ 4-Phospho-L-aspartate; + NADPH; + H+; | several | - | - | -
R01392: D-glycerate:NADP+ 2-oxidoreductase | D-Glycerate; + NADP+; ⇌ Hydroxypyruvate; + NADPH; + H+; | several | - | - | -
R01775: L-homoserine:NADP+ oxidoreductase | L-Homoserine; + NADP+; ⇌ L-Aspartate 4-semialdehyde; + NADPH; + H+; | several | - | - | -
R08558: rxn12191 | Choline; + NADP+; ⇌ Betaine aldehyde + NADPH; + H+; | several | - | - | -
R01388: D-glycerate:NAD+ 2-oxidoreductase | D-Glycerate; + NAD+; ⇌ Hydroxypyruvate; + NADH; + H+; | several | - | - | -
R01513: 3-phospho-D-glycerate:NAD+ 2-oxidoreductase | 3-Phospho-D-glycerate; + NAD+; ⇌ 3-Phosphonooxypyruvate; + NADH; + H+; | several | - | - | -
R01773: L-homoserine:NAD+ oxidoreductase | L-Homoserine; + NAD+; ⇌ L-Aspartate 4-semialdehyde; + NADH; + H+; | several | - | - | -
R03815: dihydrolipoylprotein:NAD+ oxidoreductase | Dihydrolipoylprotein; + NAD+; ⇌ Lipoylprotein; + NADH; + H+; | several | - | - | -
R08557: choline dehydrogenase | Choline; + NAD+; ⇌ Betaine aldehyde + NADH; + H+; | several | - | - | -
R07409: choline,reduced-ferredoxin:oxygen oxidoreductase | Choline; + Oxygen; + 2 Reduced ferredoxin; + 2 H+; ⇌ Betaine aldehyde + 2 H2O; + 2 Oxidized ferredoxin; | several | - | - | -
R00366: glycine:oxygen oxidoreductase (deaminating); | Glycine; + H2O; + Oxygen; ⇌ Glyoxylate; + Ammonia; + Hydrogen peroxide; | several | - | - | -
R00220: L-serine ammonia-lyase | L-Serine; ⇌ Pyruvate; + Ammonia; | several | - | - | -
R00996: L-threonine ammonia-lyase (2-oxobutanoate-forming) | L-Threonine; ⇌ 2-Oxobutanoate; + Ammonia; | several | - | - | -
R02529: aminoacetone:oxygen oxidoreductase(deaminating) | Aminoacetone; + H2O; + Oxygen; ⇌ Methylglyoxal; + Ammonia; + Hydrogen peroxide; | several | - | - | -
R00610: sarcosine:oxygen oxidoreductase (demethylating) | Sarcosine; + H2O; + Oxygen; ⇌ Glycine; + Formaldehyde; + Hydrogen peroxide; | several | - | - | -
R00372: glycine:2-oxoglutarate aminotransferase | Glycine; + 2-Oxoglutarate; ⇌ Glyoxylate; + L-Glutamate; | several | - | - | -
R04173: 3-phosphoserine:2-oxoglutarate aminotransferase | O-Phospho-L-serine; + 2-Oxoglutarate; ⇌ 3-Phosphonooxypyruvate; + L-Glutamate; | several | - | - | -
R00588: L-serine:glyoxylate aminotransferase | L-Serine; + Glyoxylate; ⇌ Hydroxypyruvate; + Glycine; | several | - | - | -
R00751: L-threonine acetaldehyde-lyase (glycine-forming) | L-Threonine; ⇌ Glycine; + Acetaldehyde; | several | - | - | -
R00945: 5,10-methylenetetrahydrofolate:glycine hydroxymethyltransferase | 5,10-Methylenetetrahydrofolate; + Glycine; + H2O; ⇌ Tetrahydrofolate; + L-Serine; | several | - | - | -
R00585: L-serine:pyruvate aminotransferase | L-Serine; + Pyruvate; ⇌ Hydroxypyruvate; + L-Alanine; | several | - | - | -
R00589: serine racemase | L-Serine; ⇌ D-Serine | several | - | - | -
R02722: L-serine hydro-lyase [adding 1-C-(indol-3-yl)glycerol 3-phosphate; L-tryptophan and glyceraldehyde-3-phosphate-forming] | L-Serine; + Indoleglycerol phosphate; ⇌ L-Tryptophan; + D-Glyceraldehyde 3-phosphate; + H2O; | several | - | - | -
R03425: glycine:lipoylprotein oxidoreductase (decarboxylating and acceptor-aminomethylating) | Glycine; + Lipoylprotein; ⇌ [Protein]-S8-aminomethyldihydrolipoyllysine; + CO2; | several | - | - | -
R06171: L-allo-threonine acetaldehyde-lyase (glycine-forming) | L-Allothreonine; ⇌ Glycine; + Acetaldehyde; | several | - | - | -